# Cardiolipin Biosynthesis CL(12:0/16:1(11Z)/18:1(9Z)/20:1(11Z)) (SMP0006562, PW007360)

Organism: Saccharomyces cerevisiae
Category: Metabolite Pathway / Metabolic

## Summary
The biosynthesis of cardiolipin (CL) begins in the endoplasmic reticulum. Glycerone phosphate interacts with an NADPH resulting in the release of NADP and glycerol 3-phosphate. Glycerol 3-phosphate reacts with glycerol-3-phosphate O-acyltransferase resulting in the release of 1-acyl-sn-glycerol 3-phosphate (lysophosphatidic acid or LysoPA). The resulting compound reacts with an acyl-CoA via lysophosphatidate acyltransferase, resulting in the release of a phosphatidic acid (PA or 1,2-diacyl-sn-glycerol 3-phosphate). Phosphatidic acid is transported to the mitochondrial outer membrane. Once in, it gets transported into the mitochondrial inner membrane. The phosphatidic acid reacts with cytidine triphosphate through a phosphatidate cytidyltransferase resulting in the release of a CDP-diacylglycerol (CDP-DG). The resulting compound reacts with a glycerol 3-phosphate through a CDP-diacylglycerol-glycerol-3-phosphate 3-phosphatidyltransferase resulting in the release of cytidine monophosphate and phosphatidylglycerophosphate (PGP). PGP reacts with phosphatidylglycerophosphatase GEP4 resulting in the release of phosphatidylglycerol (PG). PG reacts with a CDP-DG through a cardiolipin synthase resulting in the release of CL and cytidine monophosphate. Cardiolipin remodelling begins with the removal of an acyl chain to form 1-monolysocardiolipin (1-MLCL) via the lipase Cld1p. This is followed by the enzyme Taz1p transferring an acyl chain from a phospholipid (e.g. phosphatidylcholine) to reform cardiolipin.

## Proteins
Glycerol-3-phosphate O-acyltransferase 2 (GPT2, P36148); Glycerol-3-phosphate O-acyltransferase 1 (SCT1, P32784); acyl-CoA:lyso-phospholipid acyltransferase (ALE1, Q08548); Probable 1-acyl-sn-glycerol-3-phosphate acyltransferase (SLC1, P33333); Lipase 4 (TGL4, P36165); Lysophosphatidic acid:oleoyl-CoA acyltransferase 1 (LOA1, Q06508); Lipase 5 (TGL5, Q12043); CDP-diacylglycerol--glycerol-3-phosphate 3-phosphatidyltransferase (PGS1, P25578); Phosphatidate cytidylyltransferase, mitochondrial (TAM41, P53230); Phosphatidylglycerophosphatase GEP4, mitochondrial (GEP4, P38812); Protein UPS1, mitochondrial (UPS1, Q05776); Mitochondrial distribution and morphology protein 34 (MDM34, P53083); Phosphatidate cytidylyltransferase (CDS1, P38221); Mitochondrial distribution and morphology protein 35 (MDM35, O60200); Maintenance of mitochondrial morphology protein 1 (MMM1, P41800); Mitochondrial distribution and morphology protein 10 (MDM10, P18409); Mitochondrial distribution and morphology protein 12 (MDM12, Q92328); Cardiolipin synthase (CMP-forming) (CRD1, Q07560); lipase Cldp1 (CENPK1137D_3078, N1P9W4); transacylase Taz1p (CENPK1137D_1833, N1NWI7)

## Metabolites
(2E)-Hexadecenoyl-CoA; 1-MLCL(0:0/16:0/16:0/16:0); 1-palmitoylglycerol 3-phosphate; 2-MLCL(16:0/16:0/16:0/0:0); CDP-DG(12:0/16:1(11Z)); CDP-DG(18:1(9Z)/20:1(11Z)); CL(12:0/16:1(11Z)/18:1(9Z)/20:1(11Z)); Coenzyme A; Cytidine monophosphate; Cytidine triphosphate; Glycerol 3-phosphate; Glycerone phosphate; Hydrogen Ion; NADP; NADPH; PA(12:0/16:1(11Z)); PG(16:0/16:0); PGP(16:0/16:0); Palmityl-CoA; Phosphate; Pyrophosphate; Water

## Steps
1. Hydrogen Ion + Glycerone phosphate + NADPH => NADP + Glycerol 3-phosphate
2. (2E)-Hexadecenoyl-CoA + Glycerol 3-phosphate => Coenzyme A + 1-palmitoylglycerol 3-phosphate; catalyst: Glycerol-3-phosphate O-acyltransferase (GPT2, SCT1)
3. Palmityl-CoA + 1-palmitoylglycerol 3-phosphate => Coenzyme A + PA(12:0/16:1(11Z)); catalyst: oleoyl-CoA: lysophosphatidate acyltransferase (LOA1, ALE1, TGL4, SLC1, TGL5)
4. Transport: PA(12:0/16:1(11Z)) [Mitochondrial Outer Membrane] => PA(12:0/16:1(11Z)) [Inner Membrane]; transporter: Ups1/Mdm35p heterodimer (UPS1, MDM35)
5. Transport: PA(12:0/16:1(11Z)) [Endoplasmic Reticulum] => PA(12:0/16:1(11Z)) [Mitochondrial Outer Membrane]; transporter: ERMES COMPLEX (MMM1, MDM12, MDM10, MDM34)
6. Cytidine triphosphate + Hydrogen Ion + PA(12:0/16:1(11Z)) => Pyrophosphate + CDP-DG(12:0/16:1(11Z)); catalyst: Phosphatidate cytidylyltransferase (CDS1, TAM41); EC 2.7.7.41
7. Glycerol 3-phosphate + CDP-DG(12:0/16:1(11Z)) => Cytidine monophosphate + PGP(16:0/16:0) + Hydrogen Ion; catalyst: CDP-diacylglycerol--glycerol-3-phosphate 3-phosphatidyltransferase (PGS1); EC 2.7.8.5
8. Water + PGP(16:0/16:0) => PG(16:0/16:0) + Phosphate; catalyst: Phosphatidylglycerophosphatase GEP4, mitochondrial (GEP4); EC 3.1.3.27
9. PG(16:0/16:0) + CDP-DG(18:1(9Z)/20:1(11Z)) => Cytidine monophosphate + Hydrogen Ion + CL(12:0/16:1(11Z)/18:1(9Z)/20:1(11Z)); catalyst: Cardiolipin synthase (CMP-forming) (CRD1); EC 2.7.8.41
10. CL(12:0/16:1(11Z)/18:1(9Z)/20:1(11Z)) => CL(12:0/16:1(11Z)/18:1(9Z)/20:1(11Z)) (the change is not specified)
11. CL(12:0/16:1(11Z)/18:1(9Z)/20:1(11Z)) => 1-MLCL(0:0/16:0/16:0/16:0); catalyst: lipase Cldp1 (CENPK1137D_3078)
12. 1-MLCL(0:0/16:0/16:0/16:0) => 2-MLCL(16:0/16:0/16:0/0:0)
13. 2-MLCL(16:0/16:0/16:0/0:0) => 2-MLCL(16:0/16:0/16:0/0:0) (the change is not specified)
14. 2-MLCL(16:0/16:0/16:0/0:0) => CL(12:0/16:1(11Z)/18:1(9Z)/20:1(11Z)); catalyst: transacylase Taz1p (CENPK1137D_1833)

## References
PMID 8196651, PMID 7961476, PMID 15210723, PMID 7476212, PMID 8789261, PMID 9169874, PMID 11544256, PMID 8196765, PMID 24374639, PMID 7608137, PMID 1332308, PMID 8972579, PMID 8203164